Path2Models BMID000000142217: Pyrimidine metabolism
Organism: Bifidobacterium animalis subsp. animalis (strain ATCC 25527 / DSM 20104 / JCM 1190 / R101-8)
34 reactions and 36 genes.
The model assigns no subsystems; reactions are grouped by the KEGG pathway of their KEGG reaction, so a group may be only a fragment of its pathway. Arrows are two-way because the pipeline did not curate directions.

- UDP + ADP <-> ATP + UMP(2-) in the intracellular. ATP:UMP phosphotransferase (EC 2.7.4.14, 2.7.4.22, 2.7.4.25, 2.7.4.4), encoded by BANAN_03820.
- uracil + 5-phosphoribosyl diphosphate <-> diphosphate(3-) + UMP(2-) in the intracellular. UMP:diphosphate phospho-alpha-D-ribosyltransferase (EC 2.4.2.9), encoded by BANAN_01050.
- orotate + 5-phosphoribosyl diphosphate <-> diphosphate(3-) + orotidine 5'-phosphate(3-) in the intracellular. Orotidine-5'-phosphate:diphosphate phospho-alpha-D-ribosyl-transferase (EC 2.4.2.10), encoded by BANAN_04365.
- H(+) + orotidine 5'-phosphate(3-) <-> CO(2) + UMP(2-) in the intracellular. orotidine-5'-phosphate carboxy-lyase (UMP-forming) (EC 4.1.1.23), encoded by BANAN_03130 or BANAN_04380.
- H2O + UMP(2-) <-> uridine + phosphate in the intracellular. Uridine 5'-monophosphate phosphohydrolase (EC 3.1.3.1, 3.1.3.2, 3.1.3.25, 3.1.3.31, 3.1.3.5, 3.1.4.16), encoded by BANAN_02415.
- H(+) + diphosphate(3-) + UMP(2-) <-> UTP (3-) + H2O in the intracellular. Uridine triphosphate pyrophosphohydrolase (EC 3.1.3.31, 3.1.4.1, 3.6.1.19, 3.6.1.23, 3.6.1.8, 3.6.1.9), encoded by BANAN_01505.
- diphosphate(3-) + A 3'-phosphopolynucleotide <-> UTP (3-) + A 3'-phosphopolynucleotide in the intracellular. UTP:RNA uridylyltransferase (EC 2.7.7.48, 2.7.7.52, 2.7.7.6), encoded by BANAN_02130 or BANAN_03145 or BANAN_06545 or BANAN_06550.
- UDP + A 3'-phosphopolynucleotide <-> A 3'-phosphopolynucleotide + phosphate in the intracellular. polyribonucleotide:phosphate uridylyltransferase (EC 2.7.7.8), encoded by BANAN_01675.
- A 3'-phosphopolynucleotide + CTP(3-) <-> diphosphate(3-) + A 3'-phosphopolynucleotide in the intracellular. CTP:RNA cytidylyltransferase (DNA-directed) (EC 2.7.7.48, 2.7.7.6), encoded by BANAN_02130 or BANAN_03145 or BANAN_06545 or BANAN_06550.
- CDP + A 3'-phosphopolynucleotide <-> A 3'-phosphopolynucleotide + phosphate in the intracellular. polyribonucleotide:phosphate cytidylyltransferase (EC 2.7.7.8), encoded by BANAN_01675.
- diphosphate(3-) + DNA <-> dCTP(3-) + DNA in the intracellular. Deoxycytidine triphosphate:DNA deoxynucleotidyltransferase (DNA-directed) (EC 2.7.7.7), encoded by BANAN_00010 or BANAN_01105 or BANAN_01165 or BANAN_03740 or BANAN_04840 or BANAN_05990 or BANAN_06245.
- thioredoxin + CTP(3-) <-> thioredoxin disulfide + H2O + dCTP(3-) in the intracellular. 2'-Deoxyuridine 5'-triphosphate:oxydized-thioredoxin 2'-oxidoreductase (EC 1.17.4.2), encoded by BANAN_06415.
- H(+) + H2O + dCTP(3-) <-> NH4(+) + dUTP(3-) in the intracellular. dCTP aminohydrolase (EC 3.5.4.13, 3.5.4.14), encoded by BANAN_07715.
- thioredoxin disulfide + H2O + dUTP(3-) <-> UTP (3-) + thioredoxin in the intracellular. 2'-Deoxyuridine 5'-triphosphate:oxydized-thioredoxin 2'-oxidoreductase (EC 1.17.4.2), encoded by BANAN_06415.
- thioredoxin + UDP <-> thioredoxin disulfide + H2O + dUDP in the intracellular. 2'-Deoxyuridine 5'-diphosphate:oxidized-thioredoxin 2'-oxidoreductase (EC 1.17.4.1), encoded by BANAN_01690 or BANAN_01695.
- dUDP + ADP <-> dUMP + ATP in the intracellular. ATP:dUMP phosphotransferase (EC 2.7.4.14, 2.7.4.22, 2.7.4.25, 2.7.4.4, 2.7.4.9, 2.7.4.-), encoded by BANAN_01160.
- H2O + dUTP(3-) <-> H(+) + diphosphate(3-) + dUMP in the intracellular. dUTP nucleotidohydrolase (EC 3.6.1.19, 3.6.1.23), encoded by BANAN_05370 or BANAN_01505.
- (6R)-5,10-methylenetetrahydrofolate + dUMP <-> dTMP + dihydrofolate(2-) in the intracellular. 5,10-Methylenetetrahydrofolate:dUMP C-methyltransferase (EC 2.1.1.45), encoded by BANAN_02385.
- dTDP + ADP <-> dTMP + ATP in the intracellular. ATP:dTMP phosphotransferase (EC 2.7.4.12, 2.7.4.9), encoded by BANAN_01160.
- H2O + dTMP <-> thymidine + phosphate in the intracellular. Thymidylate 5'-phosphohydrolase (EC 3.1.3.35, 3.1.3.5), encoded by BANAN_02415.
- diphosphate(3-) + DNA <-> dTTP(3-) + DNA in the intracellular. deoxythymidine triphosphate:DNA deoxynucleotidyltransferase (DNA-directed) (EC 2.7.7.7), encoded by BANAN_00010 or BANAN_01105 or BANAN_01165 or BANAN_03740 or BANAN_04840 or BANAN_05990 or BANAN_06245.
- H(+) + thioredoxin disulfide + NADPH <-> thioredoxin + NADP(+) in the intracellular. NADPH:oxidized-thioredoxin oxidoreductase (EC 1.6.4.5, 1.8.1.9), encoded by BANAN_04285 or BANAN_07800.
- thioredoxin + CDP <-> thioredoxin disulfide + H2O + dCDP in the intracellular. 2'-Deoxycytidine diphosphate:oxidized-thioredoxin 2'-oxidoreductase (EC 1.17.4.1), encoded by BANAN_01690 or BANAN_01695.
- H(+) + H2O + CTP(3-) <-> UTP (3-) + NH4(+) in the intracellular. CTP aminohydrolase (EC 3.5.4.13), encoded by BANAN_07715.
- 2 H(+) + CTP(3-) + ADP + phosphate <-> UTP (3-) + NH4(+) + ATP in the intracellular. UTP:ammonia ligase (ADP-forming) (EC 6.3.4.2), encoded by BANAN_04605.
- 2 H(+) + CTP(3-) + ADP + L-glutamate + phosphate <-> UTP (3-) + H2O + ATP + L-glutamine zwitterion in the intracellular. UTP:L-glutamine amido-ligase (ADP-forming) (EC 6.3.4.2), encoded by BANAN_04605.
- H2O + 2 ATP + L-glutamine zwitterion + bicarbonate <-> 2 H(+) + carbamoyl phosphate(2-) + 2 ADP + L-glutamate + phosphate in the intracellular. hydrogen-carbonate:L-glutamine amido-ligase (ADP-forming, carbamate-phosphorylating) (EC 6.3.5.5), encoded by BANAN_03120 or BANAN_03125.
- H(+) + N-carbamoyl-L-aspartate(2-) + phosphate <-> carbamoyl phosphate(2-) + L-aspartate(1-) in the intracellular. carbamoyl-phosphate:L-aspartate carbamoyltransferase (EC 2.1.3.2), encoded by BANAN_04390 or BANAN_04395.
- orotate + succinate(2-) <-> (S)-dihydroorotate + fumarate(2-) in the intracellular. (S)-dihydroorotate:fumarate oxidoreductase (EC 1.3.98.1), encoded by BANAN_04370 or BANAN_06610.
- H2O + (S)-dihydroorotate <-> H(+) + N-carbamoyl-L-aspartate(2-) in the intracellular. (S)-dihydroorotate amidohydrolase (EC 3.5.2.3), encoded by BANAN_04385.
- orotate + a quinol <-> a quinone + (S)-dihydroorotate in the intracellular. (S)-dihydroorotate:quinone oxidoreductase (EC 1.3.5.2), encoded by BANAN_04370 or BANAN_06610.
- H(+) + NADH(2-) + orotate <-> (S)-dihydroorotate + NAD(+) in the intracellular. (S)-dihydroorotate:NAD+ oxidoreductase (EC 1.3.1.14, 1.3.3.2, 1.3.99.11), encoded by BANAN_04370 or BANAN_06610.
- H2O + CMP <-> cytidine + phosphate in the intracellular. Cytidine-5'-monophosphate phosphohydrolase (EC 3.1.3.1, 3.1.3.2, 3.1.3.5), encoded by BANAN_02415.
- H2O + dCMP(2-) <-> 2'-deoxycytidine + phosphate in the intracellular. 2'-Deoxycytidine 5'-monophosphate phosphohydrolase (EC 3.1.3.-, 3.1.3.5), encoded by BANAN_02415.

Genes: BANAN_01690, BANAN_01695, BANAN_03820, BANAN_03120, BANAN_03125, BANAN_04390, BANAN_04395, BANAN_04385, BANAN_04370, BANAN_06610, BANAN_04365, BANAN_01675, BANAN_02130, BANAN_03145, BANAN_06545, BANAN_06550, BANAN_07715, BANAN_04605, BANAN_01050, BANAN_02415, BANAN_04285, BANAN_07800, BANAN_06415, BANAN_00010, BANAN_01105, BANAN_01165, BANAN_03740, BANAN_04840, BANAN_05990, BANAN_06245, BANAN_05370, BANAN_01505, BANAN_01160, BANAN_02385, BANAN_03130, BANAN_04380